# Phenylalanine, tyrosine and tryptophan biosynthesis - Salmonella enterica subsp. enterica serovar Gallinarum/pullorum CDC1983-67
KEGG pathway sega00400
Organism: Salmonella enterica subsp. enterica serovar Gallinarum/pullorum CDC1983-67 (Prokaryotes > Bacteria > Enterobacteria > Salmonella)
Genes are placed on KEGG's reference pathway by orthology. The organism may not use every step.
Class: Metabolism > Amino acid metabolism

Shikimate pathway, phosphoenolpyruvate + erythrose-4P => chorismate (module M00022, complete in this genome)
(1) Phosphoenolpyruvate + D-Erythrose 4-phosphate => 2-Dehydro-3-deoxy-D-arabino-heptonate 7-phosphate. Phosphoenolpyruvate + D-Erythrose 4-phosphate + H2O <=> 2-Dehydro-3-deoxy-D-arabino-heptonate 7-phosphate + Orthophosphate (R01826, EC 2.5.1.54). Catalysed by 3-deoxy-7-phosphoheptulonate synthase: aroG (SPUCDC_2202), aroH (SPUCDC_1163), aroF (SPUCDC_2722).
(2) 2-Dehydro-3-deoxy-D-arabino-heptonate 7-phosphate => 3-Dehydroquinate. 2-Dehydro-3-deoxy-D-arabino-heptonate 7-phosphate <=> 3-Dehydroquinate + Orthophosphate (R03083, EC 4.2.3.4). Catalysed by 3-dehydroquinate synthase: aroB (SPUCDC_4081).
(3) 3-Dehydroquinate <=> 3-Dehydroshikimate. 3-Dehydroquinate <=> 3-Dehydroshikimate + H2O (R03084, EC 4.2.1.10). Catalysed by 3-dehydroquinate dehydratase I: aroD (SPUCDC_1176).
(4) 3-Dehydroshikimate <=> Shikimate. Shikimate + NADP+ <=> 3-Dehydroshikimate + NADPH + H+ (R02413, EC 1.1.1.25, 1.1.1.282). Catalysed by shikimate dehydrogenase: aroE (SPUCDC_4166); quinate/shikimate dehydrogenase: ydiB (SPUCDC_1177).
(5) Shikimate => Shikimate 3-phosphate. ATP + Shikimate <=> ADP + Shikimate 3-phosphate (R02412, EC 2.7.1.71). Catalysed by shikimate kinase: aroL (SPUCDC_2569), aroK (SPUCDC_4080).
(6) Shikimate 3-phosphate <=> 5-O-(1-Carboxyvinyl)-3-phosphoshikimate. Phosphoenolpyruvate + Shikimate 3-phosphate <=> Orthophosphate + 5-O-(1-Carboxyvinyl)-3-phosphoshikimate (R03460, EC 2.5.1.19). Catalysed by 3-phosphoshikimate 1-carboxyvinyltransferase: aroA (SPUCDC_2016).
(7) 5-O-(1-Carboxyvinyl)-3-phosphoshikimate => Chorismate. 5-O-(1-Carboxyvinyl)-3-phosphoshikimate <=> Chorismate + Orthophosphate (R01714, EC 4.2.3.5). Catalysed by chorismate synthase: aroC (SPUCDC_0500).

Tryptophan biosynthesis, chorismate => tryptophan (module M00023, complete in this genome)
(1) Chorismate => Anthranilate. Chorismate + Ammonia <=> Anthranilate + Pyruvate + H2O (R00985, EC 4.1.3.27). Catalysed by anthranilate synthase component I: trpE (SPUCDC_1536); anthranilate synthase/phosphoribosyltransferase: trpD (SPUCDC_1537). Alternatively: Chorismate + L-Glutamine <=> Anthranilate + Pyruvate + L-Glutamate (R00986, EC 4.1.3.27). Catalysed by anthranilate synthase component I: trpE; anthranilate synthase/phosphoribosyltransferase: trpD.
(2) Anthranilate <=> N-(5-Phospho-D-ribosyl)anthranilate. N-(5-Phospho-D-ribosyl)anthranilate + Diphosphate <=> Anthranilate + 5-Phospho-alpha-D-ribose 1-diphosphate (R01073, EC 2.4.2.18). Catalysed by anthranilate synthase/phosphoribosyltransferase: trpD.
(3) N-(5-Phospho-D-ribosyl)anthranilate <=> 1-(2-Carboxyphenylamino)-1-deoxy-D-ribulose 5-phosphate (R03509, EC 5.3.1.24). Catalysed by indole-3-glycerol phosphate synthase / phosphoribosylanthranilate isomerase: trpC (SPUCDC_1538).
(4) 1-(2-Carboxyphenylamino)-1-deoxy-D-ribulose 5-phosphate <=> Indoleglycerol phosphate. 1-(2-Carboxyphenylamino)-1-deoxy-D-ribulose 5-phosphate <=> Indoleglycerol phosphate + CO2 + H2O (R03508, EC 4.1.1.48). Catalysed by indole-3-glycerol phosphate synthase / phosphoribosylanthranilate isomerase: trpC.
(5) Indoleglycerol phosphate <=> L-Tryptophan. L-Serine + Indoleglycerol phosphate <=> L-Tryptophan + D-Glyceraldehyde 3-phosphate + H2O (R02722, EC 4.2.1.20). Catalysed by tryptophan synthase alpha chain: trpA (SPUCDC_1540); tryptophan synthase beta chain: trpB (SPUCDC_1539).

Phenylalanine biosynthesis, chorismate => phenylpyruvate => phenylalanine (module M00024, complete in this genome)
(1) Chorismate <=> Prephenate (R01715, EC 5.4.99.5). Catalysed by chorismate mutase: SPUCDC_1071; chorismate mutase / prephenate dehydratase: pheA (SPUCDC_2719); chorismate mutase / prephenate dehydrogenase: tyrA (SPUCDC_2721).
(2) Prephenate => Phenylpyruvate. Prephenate <=> Phenylpyruvate + H2O + CO2 (R01373, EC 4.2.1.51). Catalysed by chorismate mutase / prephenate dehydratase: pheA.
(3) Phenylpyruvate <=> L-Phenylalanine. L-Phenylalanine + 2-Oxoglutarate <=> Phenylpyruvate + L-Glutamate (R00694, EC 2.6.1.1, 2.6.1.57, 2.6.1.9). Catalysed by aspartate aminotransferase: aspC (SPUCDC_1995); histidinol-phosphate aminotransferase: hisC (SPUCDC_0825); aromatic-amino-acid transaminase: tyrB (SPUCDC_4225).

Tyrosine biosynthesis, chorismate => HPP => tyrosine (module M00025, complete in this genome)
(1) Chorismate <=> Prephenate. Reaction R01715 (SPUCDC_1071, pheA, tyrA), as in step 1 of module M00024.
(2) Prephenate <=> 3-(4-Hydroxyphenyl)pyruvate. Prephenate + NAD+ <=> 3-(4-Hydroxyphenyl)pyruvate + CO2 + NADH + H+ (R01728, EC 1.3.1.12). Catalysed by chorismate mutase / prephenate dehydrogenase: tyrA.
(3) 3-(4-Hydroxyphenyl)pyruvate <=> L-Tyrosine. L-Tyrosine + 2-Oxoglutarate <=> 3-(4-Hydroxyphenyl)pyruvate + L-Glutamate (R00734, EC 2.6.1.1, 2.6.1.57, 2.6.1.9). Catalysed by aspartate aminotransferase: aspC; histidinol-phosphate aminotransferase: hisC; aromatic-amino-acid transaminase: tyrB.

Further reactions
* Prephenate => L-Arogenate. Oxaloacetate + L-Arogenate <=> L-Aspartate + Prephenate (R01731, EC 2.6.1.57). Catalysed by aromatic-amino-acid transaminase: tyrB.
* L-Arogenate => L-Phenylalanine. L-Arogenate <=> L-Phenylalanine + H2O + CO2 (R00691, EC 4.2.1.51). Catalysed by chorismate mutase / prephenate dehydratase: pheA.
* Shikimate <=> 3-Dehydroshikimate. Shikimate + NAD+ <=> 3-Dehydroshikimate + NADH + H+ (R06847, EC 1.1.1.282). Catalysed by quinate/shikimate dehydrogenase: ydiB.
* Indoleglycerol phosphate <=> Indole. Indoleglycerol phosphate <=> Indole + D-Glyceraldehyde 3-phosphate (R02340, EC 4.2.1.20). Catalysed by tryptophan synthase alpha chain: trpA; tryptophan synthase beta chain: trpB.
* Indole => L-Tryptophan. L-Serine + Indole <=> L-Tryptophan + H2O (R00674, EC 4.2.1.20). Catalysed by tryptophan synthase alpha chain: trpA; tryptophan synthase beta chain: trpB.
* Quinate <=> 3-Dehydroquinate. Quinate + NAD+ <=> 3-Dehydroquinate + NADH + H+ (R01872, EC 1.1.1.282). Catalysed by quinate/shikimate dehydrogenase: ydiB.
* Quinate <=> 3-Dehydroquinate. Quinate + NADP+ <=> 3-Dehydroquinate + NADPH + H+ (R06846, EC 1.1.1.282). Catalysed by quinate/shikimate dehydrogenase: ydiB.

Compounds on the reference map, across all species
Phosphoenolpyruvate; L-Tryptophan; L-Phenylalanine; L-Tyrosine; Anthranilate; 5-Phospho-alpha-D-ribose 1-diphosphate; Phenylpyruvate; 3,4-Dihydroxybenzoate; Chorismate; Prephenate; D-Erythrose 4-phosphate; Quinate; D-Fructose 1,6-bisphosphate; L-Aspartate 4-semialdehyde; Indole; Shikimate; 3-Hydroxybenzoate; L-Arogenate; 3-Dehydroquinate; D-Fructose 1-phosphate; 3-(4-Hydroxyphenyl)pyruvate; 5-O-(1-Carboxyvinyl)-3-phosphoshikimate; 1-(2-Carboxyphenylamino)-1-deoxy-D-ribulose 5-phosphate; 3-Dehydroshikimate; Shikimate 3-phosphate; Indoleglycerol phosphate; N-(5-Phospho-D-ribosyl)anthranilate; 2-Dehydro-3-deoxy-D-arabino-heptonate 7-phosphate; 6-Deoxy-5-ketofructose 1-phosphate; 2-Amino-3,7-dideoxy-D-threo-hept-6-ulosonic acid; L-Homophenylalanine; 2-Oxo-4-phenylbutyric acid; 2-Benzylmalic acid; 3-Benzylmalic acid; (4R,5R)-4,5-Dihydroxycyclohexa-1(6),2-diene-1-carboxylate

Modules complete in this genome
* Shikimate pathway, phosphoenolpyruvate + erythrose-4P => chorismate (M00022)
* Tryptophan biosynthesis, chorismate => tryptophan (M00023)
* Phenylalanine biosynthesis, chorismate => phenylpyruvate => phenylalanine (M00024)
* Tyrosine biosynthesis, chorismate => HPP => tyrosine (M00025)

Related pathways
* Glycolysis / Gluconeogenesis; Pentose phosphate pathway; Ubiquinone and other terpenoid-quinone biosynthesis; Tyrosine metabolism; Phenylalanine metabolism; Benzoate degradation; Tryptophan metabolism; Carbon fixation by Calvin cycle; Folate biosynthesis; Biosynthesis of siderophore group nonribosomal peptides
